One subsystem of Path2Models BMID000000140559, a genome-scale metabolic model of Gordonia bronchialis (strain ATCC 25592 / DSM 43247 / JCM 3198 / NCTC 10667): 16 reactions and 27 genes.
The model assigns no subsystems; reactions are grouped by the KEGG pathway of their KEGG reaction, so a group may be only a fragment of its pathway. Arrows are two-way because the pipeline did not curate directions.

reaction | equation | compartment | EC | gene rule | PMID
ATP:L-aspartate 4-phosphotransferase | ATP + L-aspartate(1-) <-> 4-phosphonato-L-aspartic acid(2-) + ADP | intracellular | 2.7.2.4 | Gbro_0462 or MetaCyc_GHJF_471_MONOMER | -
L-Aspartate-4-semialdehyde:NADP+ oxidoreductase (phosphorylating) | H(+) + 4-phosphonato-L-aspartic acid(2-) + NADPH <-> L-aspartate 4-semialdehyde + NADP(+) + phosphate | intracellular | 1.2.1.11 | Gbro_0463 or MetaCyc_GHJF_472_MONOMER | -
L-Homoserine:NAD+ oxidoreductase | H(+) + NADH(2-) + L-aspartate 4-semialdehyde <-> L-homoserine zwitterion + NAD(+) | intracellular | 1.1.1.3 | Gbro_1901 | -
L-homoserine:NADP+ oxidoreductase | H(+) + L-aspartate 4-semialdehyde + NADPH <-> L-homoserine zwitterion + NADP(+) | intracellular | 1.1.1.3 | Gbro_1901 or MetaCyc_GHJF_2757_MONOMER or MetaCyc_GHJF_1921_MONOMER | -
2,3,4,5-Tetrahydrodipicolinate:NADP+ oxidoreductase | H(+) + NADPH + (S)-2,3-dihydrodipicolinate <-> (S)-2,3,4,5-tetrahydrodipicolinate(2-) + NADP(+) | intracellular | 1.3.1.26 | Gbro_2172 or Gbro_4326 | -
2,3,4,5-Tetrahydrodipicolinate:NAD+ oxidoreductase | H(+) + NADH(2-) + (S)-2,3-dihydrodipicolinate <-> (S)-2,3,4,5-tetrahydrodipicolinate(2-) + NAD(+) | intracellular | 1.3.1.26 | Gbro_2172 or Gbro_4326 | -
Succinyl-CoA:2,3,4,5-tetrahydropyridine-2,6-dicarboxylate N-succinyltransferase | H2O + (S)-2,3,4,5-tetrahydrodipicolinate(2-) + succinyl-CoA(5-) <-> CoA + L-2-succinylamino-6-oxoheptanedioate(3-) | intracellular | 2.3.1.117 | Gbro_3319 | -
N-Succinyl-L-2,6-diaminoheptanedioate:2-oxoglutarate amino-transferase | L-2-succinylamino-6-oxoheptanedioate(3-) + L-glutamate <-> N-(3-carboxylatopropionyl)-LL-2,6-diaminopimelate(2-) + 2-oxoglutarate | intracellular | 2.6.1.17 | Gbro_1208 or MetaCyc_GHJF_3358_MONOMER | -
N-Succinyl-LL-2,6-diaminoheptanedioate amidohydrolase | succinate(2-) + (2S,6S)-2,6-diaminopimelic acid dizwitterion <-> N-(3-carboxylatopropionyl)-LL-2,6-diaminopimelate(2-) + H2O | intracellular | 3.5.1.18 | Gbro_3315 or MetaCyc_GHJF_3353_MONOMER | -
R04336 | H(+) + H2O + (S)-2,3,4,5-tetrahydrodipicolinate(2-) <-> (S)-2-amino-6-oxopimelate | intracellular | 3.5.99.- | - | -
L-aspartate-4-semialdehyde hydro-lyase [adding pyruvate and cyclizing; (2S,4S)-4-hydroxy-2,3,4,5-tetrahydrodipicolinate-forming] | pyruvate + L-aspartate 4-semialdehyde <-> H(+) + H2O + (4S)-4-hydroxy-2,3,4,5-tetrahydro-(2S)-dipicolinate | intracellular | 4.3.3.-, 4.3.3.7 | Gbro_2190 or MetaCyc_GHJF_2218_MONOMER or MetaCyc_GHJF_4244_MONOMER | -
UDP-N-acetylmuramoyl-L-alanyl-D-glutamyl-meso-2,6-diaminoheptanedioate:D-alanyl-D-alanine ligase(ADP-forming) | H(+) + UDP-N-acetylmuramoyl-L-alanyl-D-glutamyl-6-carboxy-L-lysyl-D-alanyl-D-alanine + ADP + phosphate <-> UDP-N-acetylmuramoyl-L-alanyl-D-gamma-glutamyl-meso-2,6-diaminoheptanedioate(4-) + ATP + D-alanyl-D-alanine | intracellular | 6.3.2.10, 6.3.2.15 | Gbro_0408 or MetaCyc_GHJF_415_MONOMER | -
UDP-N-acetylmuramoyl-L-alanyl-D-glutamate:(L)-meso-2,6-diaminoheptanedioate gamma-ligase (ADP-forming) | H(+) + UDP-N-acetylmuramoyl-L-alanyl-D-gamma-glutamyl-meso-2,6-diaminoheptanedioate(4-) + ADP + phosphate <-> ATP + meso-2,6-diaminopimelic acid dizwitterion + UDP-N-acetylmuramoyl-L-alanyl-D-glutamate(4-) | intracellular | 6.3.2.13 | Gbro_3022 or MetaCyc_GHJF_3054_MONOMER | -
LL-2,6-Diaminoheptanedioate 2-epimerase | (2S,6S)-2,6-diaminopimelic acid dizwitterion <-> meso-2,6-diaminopimelic acid dizwitterion | intracellular | 5.1.1.7 | Gbro_2214 or MetaCyc_GHJF_2242_MONOMER | -
meso-2,6-diaminoheptanedioate carboxy-lyase (L-lysine-forming) | H(+) + meso-2,6-diaminopimelic acid dizwitterion <-> CO(2) + L-lysinium(1+) | intracellular | 4.1.1.20 | Gbro_1900 or MetaCyc_GHJF_1920_MONOMER | -
2-Hydroxybutane-1,2,4-tricarboxylate hydro-lyase | H2O + but-1-ene-1,2,4-tricarboxylate <-> (2R)-homocitrate | intracellular | 4.2.1.114, 4.2.1.36, 4.2.1.79 | Gbro_2401 or Gbro_4768 | -

Genes: Gbro_0462, MetaCyc_GHJF_471_MONOMER, Gbro_0463, MetaCyc_GHJF_472_MONOMER, Gbro_1901, MetaCyc_GHJF_2757_MONOMER, MetaCyc_GHJF_1921_MONOMER, Gbro_0408, MetaCyc_GHJF_415_MONOMER, Gbro_2190, MetaCyc_GHJF_2218_MONOMER, MetaCyc_GHJF_4244_MONOMER, Gbro_2172, Gbro_4326, Gbro_3319, Gbro_1208, MetaCyc_GHJF_3358_MONOMER, Gbro_3315, MetaCyc_GHJF_3353_MONOMER, Gbro_2214, MetaCyc_GHJF_2242_MONOMER, Gbro_1900, MetaCyc_GHJF_1920_MONOMER, Gbro_3022, MetaCyc_GHJF_3054_MONOMER, Gbro_2401, Gbro_4768

Subsystem: Lysine biosynthesis